Alanine, aspartate and glutamate metabolism in Spirochaeta coccoides (strain ATCC BAA-1237 / DSM 17374 / SPN1)
Subsystem of Path2Models BMID000000141180, a genome-scale metabolic model of Spirochaeta coccoides (strain ATCC BAA-1237 / DSM 17374 / SPN1). It holds 17 reactions and 20 genes.
The model assigns no subsystems; reactions are grouped by the KEGG pathway of their KEGG reaction, so a group may be only a fragment of its pathway. Arrows are two-way because the pipeline did not curate directions.

1. 5-phosphoribosylamine:diphosphate phospho-alpha-D-ribosyltransferase (glutamate-amidating), EC 2.4.2.14
   H2O + L-glutamine zwitterion + 5-phosphoribosyl diphosphate <-> diphosphate(3-) + 5-phosphonato-D-ribosylaminium(1-) + L-glutamate  (intracellular)
   Genes: Spico_0862

2. hydrogen-carbonate:L-glutamine amido-ligase (ADP-forming, carbamate-phosphorylating), EC 6.3.5.5
   H2O + 2 ATP + L-glutamine zwitterion + bicarbonate <-> 2 H(+) + carbamoyl phosphate(2-) + 2 ADP + L-glutamate + phosphate  (intracellular)
   Genes: Spico_1731 or Spico_1732

3. L-aspartate:L-glutamine amido-ligase (AMP-forming), EC 6.3.5.4
   H2O + ATP + L-glutamine zwitterion + L-aspartate(1-) <-> H(+) + diphosphate(3-) + AMP + L-asparagine zwitterion + L-glutamate  (intracellular)
   Genes: Spico_1769 or Spico_0270 or Spico_1551 or Spico_0372 or Spico_0572 or Spico_0573 or Spico_1117

4. L-aspartate:ammonia ligase (AMP-forming), EC 6.3.1.1, 6.3.5.4
   H(+) + diphosphate(3-) + AMP + L-asparagine zwitterion <-> NH4(+) + ATP + L-aspartate(1-)  (intracellular)
   Genes: Spico_1551 or Spico_0270 or Spico_1769

5. IMP:L-aspartate ligase (GDP-forming), EC 6.3.4.4
   H(+) + IMP(2-) + L-aspartate(1-) + GTP <-> 2 H(+) + GDP(2-) + N(6)-(1,2-dicarboxylatoethyl)-AMP(4-) + phosphate  (intracellular)
   Genes: Spico_1296

6. N6-(1,2-dicarboxyethyl)AMP AMP-lyase (fumarate-forming), EC 4.3.2.2
   AMP + fumarate(2-) <-> N(6)-(1,2-dicarboxylatoethyl)-AMP(4-)  (intracellular)
   Genes: Spico_1299

7. L-Asparagine amidohydrolase, EC 3.5.1.1, 3.5.1.38, 3.5.5.4
   NH4(+) + L-aspartate(1-) <-> L-asparagine zwitterion + H2O  (intracellular)
   Genes: Spico_0270 or Spico_1551 or Spico_1769

8. L-Aspartate:2-oxoglutarate aminotransferase, EC 2.6.1.1
   oxaloacetate + L-glutamate <-> 2-oxoglutarate + L-aspartate(1-)  (intracellular)
   Genes: Spico_1045

9. L-Glutamate:NADP+ oxidoreductase (transaminating), EC 1.4.1.13
   H(+) + 2-oxoglutarate + L-glutamine zwitterion + NADPH <-> NADP(+) + 2 L-glutamate  (intracellular)
   Genes: Spico_0372 or Spico_0572 or Spico_0573 or Spico_1117 or Spico_0375 or Spico_1045 or Spico_1768 or Spico_1769

10. L-glutamate:NAD+ oxidoreductase (transaminating), EC 1.4.1.14
   H(+) + NADH(2-) + 2-oxoglutarate + L-glutamine zwitterion <-> NAD(+) + 2 L-glutamate  (intracellular)
   Genes: Spico_0372 or Spico_0572 or Spico_0573 or Spico_1117 or Spico_0375 or Spico_1045 or Spico_1768 or Spico_1769

11. L-Glutamate:NADP+ oxidoreductase (deaminating), EC 1.4.1.13, 1.4.1.2, 1.4.1.3, 1.4.1.4
   H2O + NADP(+) + L-glutamate <-> H(+) + NH4(+) + 2-oxoglutarate + NADPH  (intracellular)
   Genes: Spico_0375 or Spico_1768 or Spico_0372 or Spico_0572 or Spico_0573 or Spico_1045 or Spico_1117

12. L-glutamate:NAD+ oxidoreductase (deaminating), EC 1.4.1.2, 1.4.1.3, 1.4.1.4
   H2O + NAD(+) + L-glutamate <-> H(+) + NADH(2-) + NH4(+) + 2-oxoglutarate  (intracellular)
   Genes: Spico_0375 or Spico_1768 or Spico_0372 or Spico_0572 or Spico_0573 or Spico_1045 or Spico_1117

13. L-Glutamate:ammonia ligase (ADP-forming), EC 6.3.1.2
   H(+) + L-glutamine zwitterion + ADP + phosphate <-> NH4(+) + ATP + L-glutamate  (intracellular)
   Genes: Spico_1782

14. L-Glutamine amidohydrolase, EC 1.4.1.13, 1.4.7.1, 3.5.1.2, 3.5.1.38, 4.3.3.6, 6.3.5.4, 6.3.5.5
   H2O + L-glutamine zwitterion <-> NH4(+) + L-glutamate  (intracellular)
   Genes: Spico_1782

15. L-glutamine:D-fructose-6-phosphate isomerase (deaminating), EC 2.6.1.16
   L-glutamine zwitterion + beta-D-fructofuranose 6-phosphate(2-) <-> 2-ammonio-2-deoxy-D-glucopyranose 6-phosphate(1-) + L-glutamate  (intracellular)
   Genes: Spico_0284 or Spico_0486

16. L-Citrulline:L-aspartate ligase (AMP-forming), EC 6.3.4.5
   H(+) + diphosphate(3-) + AMP + (N(omega)-L-arginino)succinate(1-) <-> L-citrulline zwitterion + ATP + L-aspartate(1-)  (intracellular)
   Genes: Spico_0711

17. 2-(Nomega-L-arginino)succinate arginine-lyase (fumarate-forming), EC 4.3.2.1
   L-argininium(1+) + fumarate(2-) <-> (N(omega)-L-arginino)succinate(1-)  (intracellular)
   Genes: Spico_1052

Genes: Spico_0862, Spico_1299, Spico_1296, Spico_1731, Spico_1732, Spico_1551, Spico_0270, Spico_1769, Spico_0372, Spico_0572, Spico_0573, Spico_1117, Spico_1045, Spico_0711, Spico_1052, Spico_0375, Spico_1768, Spico_1782, Spico_0284, Spico_0486